Alternate Carbon Metabolism in an organism or community that the file does not name
Subsystem of NT5076 (franciscozorrilla/melanie_screen_GEMs), a genome-scale metabolic model of an organism or community that the file does not name. It holds 96 reactions and 77 genes.
The model file names no subsystems; reactions are grouped by the subsystem or pathway that their identifiers have in BiGG, VMH, KEGG or MetaCyc, so a group may be only a fragment of its pathway.

1. S-Propane-1,2-diol facilitated transport (12PPDt)
   (S)-Propane-1,2-diol [extracellular space] <=> (S)-Propane-1,2-diol [cytosol]

2. Lacaldehyde reductase (S-propane-1,2-diol forming) (LCARS), EC 1.1.1.77
   H+ + L-Lactaldehyde + NADH <=> (S)-Propane-1,2-diol + NAD+  (cytosol)
   Genes: NZ_AAXA02000010_1_62 or NZ_AAXA02000016_1_8

3. 2hh24dd hydratase (2HH24DDH1)
   H2O + 2-Hydroxyhepta-2-4-dienedioate => 2,4-Dihydroxyhept-2-enedioate  (cytosol)
   Genes: NZ_AAXA02000014_1_269

4. 2,4-dihydroxyhept-2-ene-1,7-dioic acid aldolase (DHEDAA), EC 4.1.2.52
   2,4-Dihydroxyhept-2-enedioate => Pyruvate + Succinic semialdehyde  (cytosol)
   Genes: NZ_AAXA02000014_1_270

5. Arabinose-5-phosphate isomerase (A5PISO), EC 5.3.1.13
   D-Ribulose 5-phosphate <=> D-Arabinose 5-phosphate  (cytosol)

6. Arbutin 6-phosphate glucohydrolase (AB6PGH), EC 3.2.1.86
   Arbutin 6-phosphate + H2O => D-Glucose 6-phosphate + Hydroquinone  (cytosol)

7. Phosphoglucomutase (PGMT), EC 5.4.2.5
   D-Glucose 1-phosphate <=> D-Glucose 6-phosphate  (cytosol)
   Genes: NZ_AAXA02000013_1_19 or NZ_AAXA02000014_1_297 or NZ_AAXA02000014_1_41 or NZ_AAXA02000015_1_353

8. N-acetylmuramate 6-phosphate hydrolase (ACM6PH), EC 4.2.1.126
   N-acetylmuramate 6-phosphate + H2O => N-Acetyl-D-glucosamine 6-phosphate + D-Lactate  (cytosol)

9. N-acetylglucosamine-6-phosphate deacetylase (AGDC), EC 3.5.1.25
   N-Acetyl-D-glucosamine 6-phosphate + H2O => Acetate + D-Glucosamine 6-phosphate  (cytosol)
   Genes: NZ_AAXA02000007_1_10

10. Glucosamine-6-phosphate deaminase (G6PDA), EC 3.5.99.6
   D-Glucosamine 6-phosphate + H2O => D-Fructose 6-phosphate + Ammonium  (cytosol)
   Genes: NZ_AAXA02000007_1_3 or NZ_AAXA02000015_1_389

11. D-fructose 6-phosphate phosphatase (F6PP)
   D-Fructose 6-phosphate + H2O => D-Fructose + Phosphate  (cytosol)
   Genes: NZ_AAXA02000011_1_113

12. Hexokinase (D-fructose:ATP) (HEX7), EC 2.7.1.4
   ATP + D-Fructose => ADP + D-Fructose 6-phosphate + H+  (cytosol)
   Genes: NZ_AAXA02000016_1_15

13. Mannitol-1-phosphate 5-dehydrogenase (M1PD), EC 1.1.1.17
   D-Mannitol 1-phosphate + NAD+ <=> D-Fructose 6-phosphate + H+ + NADH  (cytosol)

14. Sorbitol-6-phosphate dehydrogenase (SBTPD), EC 1.1.1.140
   NAD+ + D-Sorbitol 6-phosphate <=> D-Fructose 6-phosphate + H+ + NADH  (cytosol)

15. N-acetylmannosamine 6-phosphate epimerase (AMANAPEr), EC 5.1.3.9
   N-Acetyl-D-mannosamine 6-phosphate <=> N-Acetyl-D-glucosamine 6-phosphate  (cytosol)
   Genes: NZ_AAXA02000007_1_4

16. N-Acetylneuraminate lyase (ACNML), EC 4.1.3.3
   N-Acetylneuraminate => N-Acetyl-D-mannosamine + Pyruvate  (cytosol)
   Genes: NZ_AAXA02000007_1_5

17. N-acetyl-D-mannosamine kinase (AMANK), EC 2.7.1.60
   N-Acetyl-D-mannosamine + ATP => N-Acetyl-D-mannosamine 6-phosphate + ADP + H+  (cytosol)
   Genes: NZ_AAXA02000009_1_157

18. Adenosine hydrolase (ADNUC), EC 3.2.2.8
   Adenosine + H2O => Adenine + D-Ribose  (cytosol)
   Genes: NZ_AAXA02000014_1_103

19. Ribokinase (RBK), EC 2.7.1.15
   ATP + D-Ribose => ADP + H+ + Alpha-D-Ribose 5-phosphate  (cytosol)
   Genes: NZ_AAXA02000004_1_2

20. Phosphopentomutase (PPM), EC 5.4.2, 5.4.2.2, 5.4.2.7
   Alpha-D-Ribose 1-phosphate <=> Alpha-D-Ribose 5-phosphate  (cytosol)
   Genes: NZ_AAXA02000011_1_60

21. Ribose 5-phosphate phosphatase (R5PP)
   H2O + Alpha-D-Ribose 5-phosphate => Phosphate + D-Ribose  (cytosol)
   Genes: NZ_AAXA02000011_1_113

22. Alcohol dehydrogenase (glycerol) (ALCD19), EC 1.1.1.72
   D-Glyceraldehyde + H+ + NADH <=> Glycerol + NAD+  (cytosol)
   Genes: NZ_AAXA02000010_1_36

23. Glycerol kinase (GLYK), EC 2.7.1.30
   ATP + Glycerol => ADP + Glycerol 3-phosphate + H+  (cytosol)
   Genes: NZ_AAXA02000006_1_8

24. Glycerol-3-phosphate dehydrogenase (NADP) (G3PD2), EC 1.1.1.94
   Glycerol 3-phosphate + NADP+ <=> Dihydroxyacetone phosphate + H+ + NADPH  (cytosol)
   Genes: NZ_AAXA02000009_1_48

25. Rhamnulose-1-phosphate aldolase (RMPA), EC 4.1.2.19
   L-Rhamnulose 1-phosphate <=> Dihydroxyacetone phosphate + L-Lactaldehyde  (cytosol)

26. Tagatose-bisphosphate aldolase (TGBPA), EC 4.1.2.40
   D-Tagatose 1,6-biphosphate <=> Dihydroxyacetone phosphate + Glyceraldehyde 3-phosphate  (cytosol)

27. Glycerol-3-phosphatase (G3PT), EC 3.1.3.21
   Glycerol 3-phosphate + H2O => Glycerol + Phosphate  (cytosol)
   Genes: NZ_AAXA02000011_1_113

28. Alcohol dehydrogenase (butanol) (ALCD4), EC 1.1.1, 1.1.1.-
   NAD+ + Butanol <=> Butanal + H+ + NADH  (cytosol)
   Genes: NZ_AAXA02000012_1_92

29. Aldehyde dehydrogenase (acetaldehyde, NAD) (ALDD2x), EC 1.2.1.5
   Acetaldehyde + H2O + NAD+ => Acetate + 2 H+ + NADH  (cytosol)
   Genes: NZ_AAXA02000016_1_8

30. Allantoate amidohydrolase (ALLTAMH), EC 3.5.3.9
   Allantoate + 2 H+ + 2 H2O => CO2 + 2 Ammonium + (-)-Ureidoglycolate  (cytosol)
   Genes: NZ_AAXA02000013_1_28 or NZ_AAXA02000015_1_195

31. Ureidoglycolate dehydrogenase (URDGLYCD), EC 1.1.1.350
   NAD+ + (-)-Ureidoglycolate => H+ + NADH + Oxalureate  (cytosol)
   Genes: NZ_AAXA02000015_1_200

32. Altronate hydrolase (ALTRH), EC 4.2.1.7
   D-Altronate => 2-Dehydro-3-deoxy-D-gluconate + H2O  (cytosol)
   Genes: NZ_AAXA02000015_1_708

33. 2-dehydro-3-deoxygluconokinase (DDGLK), EC 2.7.1.45
   2-Dehydro-3-deoxy-D-gluconate + ATP => 2-Dehydro-3-deoxy-D-gluconate 6-phosphate + ADP + H+  (cytosol)
   Genes: NZ_AAXA02000015_1_851

34. L-fucose isomerase (ARABDI), EC 5.3.1.3
   D Arabinose <=> D-Ribulose  (cytosol)
   Genes: NZ_AAXA02000013_1_101

35. L-arabinose isomerase (ARAI), EC 5.3.1.4
   L-Arabinose <=> L-Ribulose  (cytosol)
   Genes: NZ_AAXA02000012_1_58

36. L-ribulokinase (L-ribulose) (RBK_L1), EC 2.7.1.16
   ATP + L-Ribulose => ADP + H+ + L-Ribulose 5-phosphate  (cytosol)
   Genes: NZ_AAXA02000012_1_57

37. L-ribulose-phosphate 4-epimerase (RBP4E), EC 5.1.3.4
   L-Ribulose 5-phosphate <=> D-Xylulose 5-phosphate  (cytosol)
   Genes: NZ_AAXA02000011_1_89 or NZ_AAXA02000012_1_56

38. 6-phospho-beta-glucosidase (BGLA1)
   H2O + 6pgg c => D-Glucose 6-phosphate + D-Glucose  (cytosol)

39. 3,5-cyclic-nucleotide phosphodiesterase (CDGUNPD)
   H2O + Cyclic diguanosine monophosphate => H+ + 5-Phosphoguanylyl(3->5)guanosine  (cytosol)
   Genes: NZ_AAXA02000008_1_91 or NZ_AAXA02000010_1_143 or NZ_AAXA02000014_1_20 or NZ_AAXA02000015_1_434 or NZ_AAXA02000015_1_784 or NZ_AAXA02000015_1_843

40. Cytidine hydrolase (CYTDH), EC 3.2.2.8
   Cytidine + H2O => Cytosine + D-Ribose  (cytosol)
   Genes: NZ_AAXA02000014_1_102 or NZ_AAXA02000014_1_103

41. Diacetylchitobiose-6-phosphate hydrolase (DC6PH)
   Diacetylchitobiose-6-phosphate + H2O => N-Acetyl-D-glucosamine + N-Acetyl-D-glucosamine 6-phosphate  (cytosol)

42. Dihydroxyacetone phosphotransferase (DHAPT), EC 2.7.1.121
   Dihydroxyacetone + Phosphoenolpyruvate => Dihydroxyacetone phosphate + Pyruvate  (cytosol)
   Genes: NZ_AAXA02000015_1_9

43. Deoxyribokinase (DRBK), EC 2.7.1.15
   ATP + Deoxyribose => 2-Deoxy-D-ribose 5-phosphate + ADP + H+  (cytosol)
   Genes: NZ_AAXA02000004_1_2 or NZ_AAXA02000012_1_30

44. Phosphopentomutase 2 (deoxyribose) (PPM2), EC 5.4.2.7
   2-Deoxy-D-ribose 1-phosphate <=> 2-Deoxy-D-ribose 5-phosphate  (cytosol)
   Genes: NZ_AAXA02000011_1_60

45. Beta-fructofuranosidase (FFSD), EC 3.2.1.26
   H2O + Sucrose 6-phosphate => D-Fructose + D-Glucose 6-phosphate  (cytosol)
   Genes: NZ_AAXA02000015_1_129

46. Fructose-1-phosphate kinase (FRUK), EC 2.7.1.56
   ATP + D-Fructose 1-phosphate => ADP + D-Fructose 1,6-bisphosphate + H+  (cytosol)
   Genes: NZ_AAXA02000015_1_12

47. A-galactosidase (melibiose) (GALS3), EC 3.2.1.22
   H2O + Melibiose => D-Galactose + D-Glucose  (cytosol)
   Genes: NZ_AAXA02000015_1_676

48. Galactokinase (GALKr), EC 2.7.1.6
   ATP + D-Galactose <=> ADP + Alpha-D-Galactose 1-phosphate + H+  (cytosol)
   Genes: NZ_AAXA02000014_1_249

49. UDPglucose--hexose-1-phosphate uridylyltransferase (UGLT), EC 2.7.7.12
   Alpha-D-Galactose 1-phosphate + UDPglucose <=> D-Glucose 1-phosphate + UDPgalactose  (cytosol)

50. Maltodextrin phosphorylase (maltopentaose) (MLTP1), EC 2.4.1.1
   Maltopentaose + Phosphate <=> D-Glucose 1-phosphate + Maltotetraose  (cytosol)
   Genes: NZ_AAXA02000013_1_113

51. Maltodextrin phosphorylase (maltohexaose) (MLTP2), EC 2.4.1.1
   Maltohexaose + Phosphate <=> D-Glucose 1-phosphate + Maltopentaose  (cytosol)
   Genes: NZ_AAXA02000013_1_113

52. Maltodextrin phosphorylase (maltoheptaose) (MLTP3), EC 2.4.1.1
   Maltoheptaose + Phosphate <=> D-Glucose 1-phosphate + Maltohexaose  (cytosol)
   Genes: NZ_AAXA02000013_1_113

53. Amylomaltase (maltohexaose) (AMALT4), EC 2.4.1.25
   Maltose + Maltohexaose => D-Glucose + Maltoheptaose  (cytosol)
   Genes: NZ_AAXA02000013_1_112

54. Maltodextrin glucosidase (maltoheptaose) (MLTG5), EC 3.2.1.20
   H2O + Maltoheptaose => D-Glucose + Maltohexaose  (cytosol)
   Genes: NZ_AAXA02000015_1_27 or NZ_AAXA02000015_1_676

55. Maltodextrin glucosidase (maltohexaose) (MLTG4), EC 3.2.1.20
   H2O + Maltohexaose => D-Glucose + Maltopentaose  (cytosol)
   Genes: NZ_AAXA02000015_1_27 or NZ_AAXA02000015_1_676

56. Amylomaltase (maltopentaose) (AMALT3), EC 2.4.1.25
   Maltose + Maltopentaose => D-Glucose + Maltohexaose  (cytosol)
   Genes: NZ_AAXA02000013_1_112

57. Maltodextrin glucosidase (maltopentaose) (MLTG3), EC 3.2.1.74
   H2O + Maltopentaose => D-Glucose + Maltotetraose  (cytosol)
   Genes: NZ_AAXA02000015_1_27 or NZ_AAXA02000015_1_676

58. Amylomaltase (maltotetraose) (AMALT2), EC 2.4.1.25
   Maltose + Maltotetraose => D-Glucose + Maltopentaose  (cytosol)
   Genes: NZ_AAXA02000013_1_112

59. Maltodextrin glucosidase (maltotetraose) (MLTG2)
   H2O + Maltotetraose => D-Glucose + Maltotriose  (cytosol)
   Genes: NZ_AAXA02000015_1_27 or NZ_AAXA02000015_1_676 or NZ_AAXA02000016_1_109

60. Amylomaltase (maltotriose) (AMALT1), EC 2.4.1.25
   Maltose + Maltotriose => D-Glucose + Maltotetraose  (cytosol)
   Genes: NZ_AAXA02000013_1_112

61. Maltodextrin glucosidase (maltotriose) (MLTG1), EC 3.2.1.20
   H2O + Maltotriose => D-Glucose + Maltose  (cytosol)
   Genes: NZ_AAXA02000015_1_27 or NZ_AAXA02000015_1_676 or NZ_AAXA02000016_1_109

62. Maltose trehalose isomerase (MTI), EC 5.4.99.16
   Trehalose <=> Maltose  (cytosol)

63. UDPglucose 4-epimerase (UDPG4E), EC 5.1.3.2
   UDPglucose <=> UDPgalactose  (cytosol)
   Genes: NZ_AAXA02000007_1_36 or NZ_AAXA02000016_1_154

64. Galactitol-1-phosphate dehydrogenase (GLTPD), EC 1.1.1.251, 1.1.1.
   Galactitol 1-phosphate + NAD+ <=> H+ + NADH + D-Tagatose 6-phosphate  (cytosol)

65. Phosphofructokinase (PFK_2), EC 2.7.1.56
   ATP + D-Tagatose 6-phosphate => ADP + H+ + D-Tagatose 1,6-biphosphate  (cytosol)
   Genes: NZ_AAXA02000014_1_78

66. Glucuronate isomerase (D-glucuronate) (GUI1), EC 5.3.1.12
   D-Glucuronate <=> D-Fructuronate  (cytosol)
   Genes: NZ_AAXA02000015_1_709

67. Mannonate oxidoreductase (MANAO), EC 1.1.1.57
   D-Mannonate + NAD+ <=> D-Fructuronate + H+ + NADH  (cytosol)

68. Glucuronate isomerase (D-galacturonate) (GUI2), EC 5.3.1.12
   D-Galacturonate <=> D-Tagaturonate  (cytosol)
   Genes: NZ_AAXA02000015_1_709

69. Tagaturonate reductase (TAGURr), EC 1.1.1.58
   D-Altronate + NAD+ <=> H+ + NADH + D-Tagaturonate  (cytosol)
   Genes: NZ_AAXA02000015_1_707

70. Hydroxypyruvate reductase (NADH) (HPYRRx), EC 1.1.1.81
   H+ + Hydroxypyruvate + NADH => (R)-Glycerate + NAD+  (cytosol)
   Genes: NZ_AAXA02000007_1_84

71. Ketoinositol reductase (INOSR)
   Myo-Inositol + NADP+ <=> H+ + NADPH + 2-Inosose  (cytosol)
   Genes: NZ_AAXA02000015_1_699

72. B-galactosidase (LACZ), EC 3.2.1.23
   H2O + Lactose => D-Galactose + D-Glucose  (cytosol)
   Genes: NZ_AAXA02000001_1_4

73. B-galactosidase (LACZpp), EC 3.2.1.23
   H2O + Lactose => D-Galactose + D-Glucose  (periplasm)

74. D-mannonate hydrolyase (MNNH), EC 4.2.1.8
   D-Mannonate => 2-Dehydro-3-deoxy-D-gluconate + H2O  (cytosol)
   Genes: NZ_AAXA02000014_1_240

75. 2-Oxobutanoate formate lyase (OBTFL), EC 2.3.1.54
   2-Oxobutanoate + CoA => Formate + Propanoyl-CoA  (cytosol)
   Genes: NZ_AAXA02000003_1_45 or NZ_AAXA02000011_1_84 or NZ_AAXA02000013_1_89 or (NZ_AAXA02000011_1_83 and NZ_AAXA02000011_1_84) or (NZ_AAXA02000013_1_88 and NZ_AAXA02000013_1_89)

76. Phosphate acetyltransferase (PTA2), EC 2.3.1.8
   Phosphate + Propanoyl-CoA => CoA + Propanoyl phosphate  (cytosol)
   Genes: NZ_AAXA02000013_1_48

77. Propionate kinase (PPAKr), EC 2.7.2.15
   ADP + Propanoyl phosphate <=> ATP + Propionate (n-C3:0)  (cytosol)
   Genes: NZ_AAXA02000013_1_49

78. Acetate-CoA ligase (ADP-forming) (ACCOAL), EC 6.2.1.13
   ATP + CoA + Propionate (n-C3:0) => ADP + Phosphate + Propanoyl-CoA  (cytosol)

79. Phenylacetate-CoA ligase (PACCOAL), EC 6.2.1.30
   ATP + CoA + Phenylacetic acid => AMP + Phenylacetyl-CoA + Diphosphate  (cytosol)
   Genes: NZ_AAXA02000015_1_18 or NZ_AAXA02000015_1_74

80. Phosphoglycolate phosphatase (PGLYCP), EC 3.1.3.18
   2-Phosphoglycolate + H2O => Glycolate + Phosphate  (cytosol)
   Genes: NZ_AAXA02000010_1_102 or NZ_AAXA02000013_1_21 or NZ_AAXA02000014_1_235

81. Phosphomannomutase (PMANM), EC 5.4.2.8
   D-Mannose 1-phosphate <=> D-Mannose 6-phosphate  (cytosol)
   Genes: NZ_AAXA02000007_1_88

82. Mannose 6-phosphate phosphatase (MN6PP)
   H2O + D-Mannose 6-phosphate => D-Mannose + Phosphate  (cytosol)
   Genes: NZ_AAXA02000011_1_113

83. Hexokinase (D-mannose:ATP) (HEX4), EC 2.7.1.7
   ATP + D-Mannose => ADP + H+ + D-Mannose 6-phosphate  (cytosol)

84. L-rhamnose isomerase (RMI), EC 5.3.1.14
   L-Rhamnose <=> L-Rhamnulose  (cytosol)

85. Rhamnulokinase (RMK), EC 2.7.1.5
   ATP + L-Rhamnulose => ADP + H+ + L-Rhamnulose 1-phosphate  (cytosol)
   Genes: NZ_AAXA02000011_1_85

86. Sucrose hydrolyzing enzyme (SUCR), EC 3.2.1.48
   H2O + Sucrose => D-Fructose + D-Glucose  (cytosol)
   Genes: NZ_AAXA02000015_1_129 or NZ_AAXA02000015_1_27

87. L(+)-tartrate dehydratase (TARTD), EC 4.2.1.32
   L-tartrate => H2O + Oxaloacetate  (cytosol)
   Genes: NZ_AAXA02000006_1_3 and NZ_AAXA02000006_1_4

88. Trehalose-6-phosphate hydrolase (TRE6PH), EC 3.2.1.93
   H2O + Alpha,alpha'-Trehalose 6-phosphate => D-Glucose 6-phosphate + D-Glucose  (cytosol)
   Genes: NZ_AAXA02000015_1_227

89. Uridine hydrolase (URIH), EC 3.2.2.3
   H2O + Uridine => D-Ribose + Uracil  (cytosol)
   Genes: NZ_AAXA02000014_1_102 or NZ_AAXA02000014_1_103

90. 4-methyl-2-oxopentaoate dehydrogenase (ferredoxin) (VOR1b)
   4-Methyl-2-oxopentanoate + CoA + Ferredoxin (oxidized form 4:2) <=> CO2 + H+ + Isovaleryl-CoA + Ferredoxin (reduced form 4:2)  (cytosol)

91. 3-methyl-2-oxobutanoate dehydrogenase (ferredoxin) (VOR2b)
   3-Methyl-2-oxobutanoate + CoA + Ferredoxin (oxidized form 4:2) <=> CO2 + H+ + Isobutyryl-CoA + Ferredoxin (reduced form 4:2)  (cytosol)

92. 3-methyl-2-oxopentanoate dehydrogenase (ferredoxin) (VOR3b)
   (S)-3-Methyl-2-oxopentanoate + CoA + Ferredoxin (oxidized form 4:2) <=> CO2 + H+ + 2-Methylbutanoyl-CoA + Ferredoxin (reduced form 4:2)  (cytosol)

93. Xylose isomerase (XYLI1), EC 5.3.1.5
   D-Xylose <=> D-Xylulose  (cytosol)

94. Xylulokinase (XYLK), EC 2.7.1.17
   ATP + D-Xylulose => ADP + H+ + D-Xylulose 5-phosphate  (cytosol)
   Genes: NZ_AAXA02000011_1_112

95. L-xylulokinase (XYLK2), EC 2.7.1.53
   ATP + L-Xylulose => ADP + H+ + L-Xylulose 5-phosphate  (cytosol)

96. L-xylulose 5-phosphate 3-epimerase (X5PL3E), EC 5.1.3.22
   L-Xylulose 5-phosphate => L-Ribulose 5-phosphate  (cytosol)
   Genes: NZ_AAXA02000012_1_56

Genes: NZ_AAXA02000014_1_269, NZ_AAXA02000007_1_5, NZ_AAXA02000014_1_103, NZ_AAXA02000007_1_10, NZ_AAXA02000010_1_36, NZ_AAXA02000012_1_92, NZ_AAXA02000016_1_8, NZ_AAXA02000013_1_28, NZ_AAXA02000015_1_195, NZ_AAXA02000015_1_708, NZ_AAXA02000013_1_112, NZ_AAXA02000007_1_4, NZ_AAXA02000009_1_157, NZ_AAXA02000013_1_101, NZ_AAXA02000012_1_58, NZ_AAXA02000008_1_91, NZ_AAXA02000010_1_143, NZ_AAXA02000014_1_20, NZ_AAXA02000015_1_434, NZ_AAXA02000015_1_784, NZ_AAXA02000015_1_843, NZ_AAXA02000014_1_102, NZ_AAXA02000015_1_851, NZ_AAXA02000015_1_9, NZ_AAXA02000014_1_270, NZ_AAXA02000004_1_2, NZ_AAXA02000012_1_30, NZ_AAXA02000011_1_113, NZ_AAXA02000015_1_129, NZ_AAXA02000015_1_12, NZ_AAXA02000009_1_48, NZ_AAXA02000007_1_3, NZ_AAXA02000015_1_389, NZ_AAXA02000014_1_249, NZ_AAXA02000015_1_676, NZ_AAXA02000006_1_8, NZ_AAXA02000015_1_709, NZ_AAXA02000016_1_15, NZ_AAXA02000007_1_84, NZ_AAXA02000015_1_699, NZ_AAXA02000001_1_4, NZ_AAXA02000010_1_62, NZ_AAXA02000015_1_27, NZ_AAXA02000016_1_109, NZ_AAXA02000013_1_113, NZ_AAXA02000014_1_240, NZ_AAXA02000003_1_45, NZ_AAXA02000011_1_84, NZ_AAXA02000013_1_89, NZ_AAXA02000011_1_83, NZ_AAXA02000013_1_88, NZ_AAXA02000015_1_18, NZ_AAXA02000015_1_74, NZ_AAXA02000014_1_78, NZ_AAXA02000010_1_102, NZ_AAXA02000013_1_21, NZ_AAXA02000014_1_235, NZ_AAXA02000013_1_19, NZ_AAXA02000014_1_297, NZ_AAXA02000014_1_41, NZ_AAXA02000015_1_353, NZ_AAXA02000007_1_88, NZ_AAXA02000013_1_49, NZ_AAXA02000011_1_60, NZ_AAXA02000013_1_48, NZ_AAXA02000012_1_57, NZ_AAXA02000011_1_89, NZ_AAXA02000012_1_56, NZ_AAXA02000011_1_85, NZ_AAXA02000015_1_707, NZ_AAXA02000006_1_3, NZ_AAXA02000006_1_4, NZ_AAXA02000015_1_227, NZ_AAXA02000007_1_36, NZ_AAXA02000016_1_154, NZ_AAXA02000015_1_200, NZ_AAXA02000011_1_112